Reactions with no subsystem in an organism or community that the file does not name (part 2 of 3)
Subsystem of S96_minglc_871_04-11-2021 (andreas-wagner-uzh/community-assembly-2022), a genome-scale metabolic model of an organism or community that the file does not name. It holds 754 reactions.

- 2-Oxoglutarate + 4abut → L-Glutamate + 4-Oxobutanoate in the cytosol. ijo1366_ECOLI_246_ABTA, no gene assigned.
- L-Glutamate + imacp → 2-Oxoglutarate + hisp in the cytosol. ijo1366_ECOLI_823_HSTPT, no gene assigned.
- 2-Oxoglutarate + N2-Succinyl-L-ornithine → L-Glutamate + sucgsa in the cytosol. ijo1366_ECOLI_375_SOTA, no gene assigned.
- ATP + L-Glutamate + dhpt → ADP + Phosphate + H+ + dhf in the cytosol. ijo1366_ECOLI_471_DHFS, no gene assigned.
- NADPH + H+ + dhf ⇌ NADP + Tetrahydrofolate in the cytosol. ijo1366_ECOLI_691_DHFR, no gene assigned.
- 10-Formyltetrahydrofolate + aicar ⇌ Tetrahydrofolate + fprica in the cytosol. ijo1366_ECOLI_42_AICART, no gene assigned.
- L-Serine + Tetrahydrofolate ⇌ H2O + Glycine + 5-10-Methylenetetrahydrofolate in the cytosol. ijo1366_ECOLI_1146_GHMT2r, no gene assigned.
- D-Threonine ⇌ Glycine + Acetaldehyde in the cytosol. D-threonine acetaldehyde-lyase (glycine-forming), no gene assigned.
- Oxaloacetate + Glycine ⇌ glx + L-Aspartate in the cytosol. Glycine:oxaloacetate aminotransferase, no gene assigned.
- H2O + O2 + sarcs ⇌ H2O2 + glx + Methanamine in the cytosol. sarcosine:oxygen oxidoreductase (deaminating), no gene assigned.
- glx + L-Kynurenine ⇌ Glycine + 4-(2-Aminophenyl)-2,4-dioxobutanoate in the cytosol. L-Kynurenine:glyoxylote aminotransferase (cyclizing), no gene assigned.
- ATP + Glycine + 5-Phosphoribosylamine ⇌ ADP + Phosphate + H+ + gar in the cytosol. ijo1366_ECOLI_506_PRAGSr, no gene assigned.
- ATP + for + gar → ADP + Phosphate + H+ + fgam in the cytosol. ijo1366_ECOLI_487_GART, no gene assigned.
- H2O + ATP + L-Glutamine + fgam → ADP + Phosphate + L-Glutamate + H+ + fpram in the cytosol. ijo1366_ECOLI_484_PRFGS, no gene assigned.
- L-Glutamate + H+ → CO2 + 4abut in the cytosol. ijo1366_ECOLI_821_GLUDC, no gene assigned.
- L-Glutamate + 4mop → 2-Oxoglutarate + L-Leucine in the cytosol. ijo1366_ECOLI_257_LEUTAi, no gene assigned.
- O2 + 2-Oxoglutarate + Deoxyuridine → CO2 + Succinate + uri in the cytosol. 2-Deoxyuridine,2-oxoglutarate:oxygen oxidoreductase, no gene assigned.
- NAD + CoA + 2-Oxoglutarate → NADH + CO2 + Succinyl-CoA in the cytosol. ijo1366_ECOLI_367_AKGDH, no gene assigned.
- Succinyl-CoA → mmcoa-S in the cytosol. Methylmalonyl-CoA mutase, no gene assigned.
- L-methylmalonyl-CoA ⇌ mmcoa-S in the cytosol. ECOLI_1097_MME, no gene assigned.
- NADP + CoA + 2-Oxoglutarate ⇌ NADPH + CO2 + H+ + Succinyl-CoA in the cytosol. 2-Oxoglutarate:NADP+ 2-oxidoreductase (CoA-succinylating), no gene assigned.
- ATP + L-Glutamate + L-Cysteine → ADP + Phosphate + H+ + glucys in the cytosol. ijo1366_ECOLI_463_GLUCYS, no gene assigned.
- glu-D ⇌ L-Glutamate in the cytosol. ijo1366_ECOLI_820_GLUR, no gene assigned.
- ATP + fpram → ADP + Phosphate + 2 H+ + air in the cytosol. ijo1366_ECOLI_488_PRAIS, no gene assigned.
- H2O + NAD + air → NADH + 2 for + 3 H+ + 4ampm in the cytosol. ijo1366_ECOLI_364_AMPMS2, no gene assigned.
- ATP + 4ampm → ADP + 2mahmp in the cytosol. ijo1366_ECOLI_251_PMPK, no gene assigned.
- ATP + hco3 + air → 5-phosphoribosyl-5-carboxyaminoimidazole + ADP + Phosphate + H+ in the cytosol. ijo1366_ECOLI_363_AIRC2, no gene assigned.
- NAD + Glycine + Tetrahydrofolate → NADH + CO2 + 5-10-Methylenetetrahydrofolate + NH3 in the cytosol. ijo1366_ECOLI_832_GLYCL, no gene assigned.
- 5-10-Methylenetetrahydrofolate + dump → dtmp + dhf in the cytosol. ijo1366_ECOLI_721_TMDS, no gene assigned.
- ADP + thymd ⇌ AMP + dtmp in the cytosol. ADP:thymidine 5'-phosphotransferase, no gene assigned.
- ATP + dtmp ⇌ ADP + dTDP in the cytosol. ijo1366_ECOLI_476_DTMPK, no gene assigned.
- ATP + dTDP ⇌ ADP + TTP in the cytosol. ijo1366_ECOLI_475_NDPK4, no gene assigned.
- gal1p + TTP ⇌ PPi + dTDP-galactose in the cytosol. dTTP:alpha-D-galactose-1-phosphate thymidylyltransferase, no gene assigned.
- H2O + 2 NAD + dTDP-galactose ⇌ 2 NADH + 2 H+ + dTDP-D-galacturonate in the cytosol. dTDP-D-galactose:NAD+ 6-oxidoreductase, no gene assigned.
- H2O + 2 NADP + dTDP-galactose ⇌ 2 NADPH + 2 H+ + dTDP-D-galacturonate in the cytosol. dTDP-D-galactose:NADP+ 6-oxidoreductase, no gene assigned.
- H2O + dtmp → Phosphate + thymd in the cytosol. ijo1366_ECOLI_717_NTD5, no gene assigned.
- ATP + thymd → ADP + H+ + dtmp in the cytosol. ijo1366_ECOLI_566_TMDK1, no gene assigned.
- NADH + 2 H+ + 5-10-Methylenetetrahydrofolate → NAD + 5mthf in the cytosol. ijo1366_ECOLI_32_MTHFR2, no gene assigned.
- Homocysteine + 5mthf → L-Methionine + H+ + Tetrahydrofolate in the cytosol. ijo1366_ECOLI_274_METS, no gene assigned.
- H2O + ATP + L-Methionine → Phosphate + PPi + S-Adenosyl-L-methionine in the cytosol. ijo1366_ECOLI_526_METAT, no gene assigned.
- [4Fe-4S] iron-sulfur cluster + NAD + 2 S-Adenosyl-L-methionine + H+ + Octanoate (protein bound) → [2Fe-2S] iron-sulfur cluster + NADH + 2 Fe2+ + 2 L-Methionine + 2 dad-5 + Lipoate (protein bound) in the cytosol. Lipoate synthase, no gene assigned.
- 2 Fe2+ + fadh2 + 2 IscS with bound sulfur + IscU scaffold protein → FAD + 6 H+ + 2 IscS sulfur acceptor protein + IscU with bound [2Fe-2S] cluster in the cytosol. ISC [2Fe-2S] Synthesis, no gene assigned.
- 4 H+ + IscU with bound [2Fe-2S] cluster → [2Fe-2S] iron-sulfur cluster + IscU scaffold protein in the cytosol. ISC [2Fe-2S] Transfer, no gene assigned.
- 2 Fe2+ + fadh2 + 2 IscS with bound sulfur + IscU with bound [2Fe-2S] cluster → FAD + 6 H+ + 2 IscS sulfur acceptor protein + IscU with two bound [2Fe-2S] clusters in the cytosol. ISC [2Fe-2S] Synthesis II, no gene assigned.
- 2 H+ + fadh2 + IscU with two bound [2Fe-2S] clusters → FAD + IscU with bound [4Fe-4S] cluster in the cytosol. ISC [4Fe-4S] Reduction, no gene assigned.
- 4 H+ + IscU with bound [4Fe-4S] cluster → [4Fe-4S] iron-sulfur cluster + IscU scaffold protein in the cytosol. ISC [4Fe-4S] Transfer, no gene assigned.
- Fe2+ + ppp9 → Heme + 2 H+ in the cytosol. ijo1366_ECOLI_754_FCLT, no gene assigned.
- H2O + ATP + 2 Fe2+ + fadh2 + SufBCD with bound [2Fe-2S] cluster + 2 SufSE with bound sulfur → ADP + Phosphate + FAD + 7 H+ + SufBCD with two bound [2Fe-2S] clusters + 2 SufSE sulfur acceptor complex in the cytosol. SUF [2Fe-2S] Synthesis II, no gene assigned.
- 2 H+ + fadh2 + SufBCD with two bound [2Fe-2S] clusters → FAD + SufBCD with bound [4Fe-4S] cluster in the cytosol. SUF [4Fe-4S] Reduction, no gene assigned.
- Fe2+ + scl → 3 H+ + Siroheme in the cytosol. ijo1366_ECOLI_755_SHCHF, no gene assigned.
- glx + L-Methionine ⇌ Glycine + 4-methylthio 2-oxobutyrate in the cytosol. L-Methionine:glyoxylate aminotransferase, no gene assigned.
- H2O + dad-5 → 5'-deoxyribose + Adenine in the cytosol. ijo1366_ECOLI_663_5DOAN, no gene assigned.
- S-Adenosyl-L-methionine + L-Tryptophan ⇌ S-Adenosyl-homocysteine + Nmtrp in the cytosol. S-Adenosyl-L-methionine:L-tryptophan 2-C-methyltransferase, no gene assigned.
- H2O + O2 + Nmtrp → H2O2 + Formaldehyde + L-Tryptophan in the cytosol. ijo1366_ECOLI_1111_MTRPOX, no gene assigned.
- 2dhp ⇌ Formaldehyde + 3mob in the cytosol. 2-Hydroxy-2-isopropylbutanedioate formaldehyde-lyase, no gene assigned.
- H2O + O2 + Methanamine ⇌ NH3 + H2O2 + Formaldehyde in the cytosol. methylamine:oxygen oxidoreductase (deaminating) (copper-containing), no gene assigned.
- H2O + NADP + L-Valine ⇌ NADPH + NH3 + H+ + 3mob in the cytosol. L-valine:NADP+ oxidoreductase (deaminating), no gene assigned.
- H2O + Acetyl-CoA + 3mob → CoA + H+ + 3c3hmp in the cytosol. ijo1366_ECOLI_219_IPPS, no gene assigned.
- H2O + 2ippm ⇌ 3c3hmp in the cytosol. ijo1366_ECOLI_150_IPPMIb, no gene assigned.
- O2 + L-Tryptophan + Tetrahydrobiopterin ⇌ 5-Hydroxy-L-tryptophan + 4a-Hydroxytetrahydrobiopterin in the cytosol. L-tryptophan,tetrahydrobiopterin:oxygen, no gene assigned.
- S-Adenosyl-L-methionine + 8aonn ⇌ dann + amob in the cytosol. ijo1366_ECOLI_281_AMAOTr, no gene assigned.
- ATP + CO2 + dann → ADP + Phosphate + 3 H+ + dtbt in the cytosol. ijo1366_ECOLI_453_DBTS, no gene assigned.
- S-Adenosyl-L-methionine + S + dtbt → L-Methionine + H+ + btn + dad-5 in the cytosol. ECOLI_395_BTS4, no gene assigned.
- NADPH + S-Adenosyl-L-methionine + L-Tyrosine → NADP + L-Methionine + H+ + 4crsol + dad-5 + dhgly in the cytosol. Tyrosine lyase, no gene assigned.
- NADPH + O2 + H+ + 4crsol ⇌ H2O + NADP + 4-Methylcatechol in the cytosol. 4-Cresol,NADPH:oxogen oxidoreductase (2-hydroxylating), no gene assigned.
- S-Adenosyl-L-methionine + H+ → CO2 + ametam in the cytosol. ijo1366_ECOLI_396_ADMDC, no gene assigned.
- S-Adenosyl-L-methionine + Malonyl-CoA → S-Adenosyl-homocysteine + Malonyl-CoA methyl ester in the cytosol. Malonyl-CoA methyltransferase, no gene assigned.
- H+ + Malonyl-acyl-carrierprotein- + Malonyl-CoA methyl ester → CoA + CO2 + 3-Oxo-glutaryl-[acyl-carrier protein] methyl ester in the cytosol. 3-Oxo-glutaryl-[ACP] methyl ester synthase, no gene assigned.
- NADPH + H+ + 3-Oxo-glutaryl-[acyl-carrier protein] methyl ester → NADP + 3-Hydroxyglutaryl-[acyl-carrier protein] methyl ester in the cytosol. 3-Oxo-glutaryl-[ACP] methyl ester reductase, no gene assigned.
- 3-Hydroxyglutaryl-[acyl-carrier protein] methyl ester → H2O + Enoylglutaryl-[acyl-carrier protein] methyl ester in the cytosol. 3-Oxo-glutaryl-[ACP] methyl ester dehydratase, no gene assigned.
- NADPH + H+ + Enoylglutaryl-[acyl-carrier protein] methyl ester → NADP + Glutaryl-[acyl-carrier protein] methyl ester in the cytosol. Enoylglutaryl-[ACP] methyl ester reductase, no gene assigned.
- H+ + Malonyl-acyl-carrierprotein- + Glutaryl-[acyl-carrier protein] methyl ester → CO2 + ACP + 3-Oxo-pimeloyl-[acyl-carrier protein] methyl ester in the cytosol. 3-Oxo-pimeloyl-[ACP] methyl ester synthase, no gene assigned.
- ATP + ACP + Decanoate → PPi + AMP + Decanoyl-ACP in the cytosol. ijo1366_ECOLI_327_AACPS8, no gene assigned.
- H+ + Malonyl-acyl-carrierprotein- + Decanoyl-ACP → CO2 + ACP + 3oddecACP in the cytosol. ijo1366_ECOLI_667_3OAS120, no gene assigned.
- Malonyl-CoA + ACP ⇌ CoA + Malonyl-acyl-carrierprotein- in the cytosol. ijo1366_ECOLI_336_MCOATA, no gene assigned.
- H+ + Malonyl-acyl-carrierprotein- + Butyryl-ACP → CO2 + ACP + 3-Oxohexanoyl-[acp] in the cytosol. ijo1366_ECOLI_585_3OAS60, no gene assigned.
- ATP + ACP + octa → PPi + AMP + ocACP in the cytosol. ijo1366_ECOLI_333_AACPS9, no gene assigned.
- H+ + Malonyl-acyl-carrierprotein- + ocACP → CO2 + ACP + 3-oxodecanoyl-acp in the cytosol. ijo1366_ECOLI_882_3OAS100, no gene assigned.
- uacgam + 3hmrsACP ⇌ ACP + u3aga in the cytosol. ijo1366_ECOLI_206_UAGAAT, no gene assigned.
- H2O + u3aga → Acetate + u3hga in the cytosol. ijo1366_ECOLI_1030_UHGADA, no gene assigned.
- ATP + Acetate ⇌ ADP + actp in the cytosol. ijo1366_ECOLI_286_ACKr, no gene assigned.
- H2O + N-Acetyl-9-O-acetylneuraminate ⇌ Acetate + acnam in the cytosol. N-Acetyl-9-O-acetylneuraminate 9-O-acetylhydrolase, no gene assigned.
- Acetyl-CoA + acnam ⇌ CoA + N-Acetyl-4-O-acetylneuraminate in the cytosol. Acetyl-CoA:N-acetylneuraminate 4-O-acetyltransferase, no gene assigned.
- 3hmrsACP + u3hga → H+ + ACP + u23ga in the cytosol. ijo1366_ECOLI_205_U23GAAT, no gene assigned.
- H2O + u23ga → 2 H+ + ump + lipidX in the cytosol. ijo1366_ECOLI_1029_USHD, no gene assigned.
- ATP + ump ⇌ ADP + udp in the cytosol. ijo1366_ECOLI_571_UMPK, no gene assigned.
- H2O + ump → Phosphate + uri in the cytosol. ijo1366_ECOLI_1034_NTD2, no gene assigned.
- u23ga + lipidX → udp + H+ + lipidAds in the cytosol. ijo1366_ECOLI_1074_LPADSS, no gene assigned.
- ATP + lipidAds → ADP + H+ + 2,3,2'3'-Tetrakis(beta-hydroxymyristoyl)-D-glucosaminyl-1,6-beta-D-glucosamine 1,4'-bisphosphate in the cytosol. ijo1366_ECOLI_537_TDSK, no gene assigned.
- ckdo + 2,3,2'3'-Tetrakis(beta-hydroxymyristoyl)-D-glucosaminyl-1,6-beta-D-glucosamine 1,4'-bisphosphate → CMP + H+ + kdolipid4 in the cytosol. ijo1366_ECOLI_627_MOAT, no gene assigned.
- kdolipid4 + ckdo → CMP + H+ + kdo2lipid4 in the cytosol. ijo1366_ECOLI_626_MOAT2, no gene assigned.
- ddcaACP + kdo2lipid4 → ACP + kdo2lipid4L in the cytosol. ijo1366_ECOLI_679_EDTXS1, no gene assigned.
- kdo2lipid4 + Cis-hexadec-9-enoyl-[acyl-carrier protein] (n-C16:1) → ACP + KDO(2)-lipid IV(A) with palmitoleoyl in the cytosol. ijo1366_ECOLI_1047_EDTXS3, no gene assigned.
- myrsACP + KDO(2)-lipid IV(A) with palmitoleoyl → ACP + Cold adapted KDO(2)-lipid (A) in the cytosol. ijo1366_ECOLI_1063_EDTXS4, no gene assigned.
- NADPH + H+ + 3-oxodecanoyl-acp ⇌ NADP + (R)-3-Hydroxydecanoyl-[acyl-carrier protein] in the cytosol. ijo1366_ECOLI_229_3OAR100, no gene assigned.
- (R)-3-Hydroxydecanoyl-[acyl-carrier protein] → H2O + tdec2eACP in the cytosol. ijo1366_ECOLI_198_3HAD100, no gene assigned.
- NADPH + H+ + tdec2eACP → NADP + Decanoyl-ACP in the cytosol. ijo1366_ECOLI_913_EAR100y, no gene assigned.
- tdec2eACP ⇌ Cis-dec-3-enoyl-[acyl-carrier protein] (n-C10:1) in the cytosol. ijo1366_ECOLI_1151_T2DECAI, no gene assigned.
- H+ + Malonyl-acyl-carrierprotein- + Cis-dec-3-enoyl-[acyl-carrier protein] (n-C10:1) → 3-oxo-cis-dodec-5-enoyl-[acyl-carrier protein] + CO2 + ACP in the cytosol. ijo1366_ECOLI_590_3OAS121, no gene assigned.
- 3-oxo-cis-dodec-5-enoyl-[acyl-carrier protein] + NADPH + H+ → (R)-3-hydroxy-cis-dodec-5-enoyl-[acyl-carrier protein] + NADP in the cytosol. ijo1366_ECOLI_222_3OAR121, no gene assigned.
- (R)-3-hydroxy-cis-dodec-5-enoyl-[acyl-carrier protein] → H2O + Trans-3-cis-5-dodecenoyl-[acyl-carrier protein] in the cytosol. ijo1366_ECOLI_188_3HAD121, no gene assigned.
- NADPH + H+ + Trans-3-cis-5-dodecenoyl-[acyl-carrier protein] → NADP + Cis-dodec-5-enoyl-[acyl-carrier protein] (n-C12:1) in the cytosol. ijo1366_ECOLI_909_EAR121y, no gene assigned.
- H+ + Malonyl-acyl-carrierprotein- + Cis-dodec-5-enoyl-[acyl-carrier protein] (n-C12:1) → 3-oxo-cis-myristol-7-eoyl-[acyl-carrier protein] + CO2 + ACP in the cytosol. ijo1366_ECOLI_589_3OAS141, no gene assigned.
- 3-oxo-cis-myristol-7-eoyl-[acyl-carrier protein] + NADPH + H+ → (R)-3-hydroxy-cis-myristol-7-eoyl-[acyl-carrier protein] + NADP in the cytosol. ijo1366_ECOLI_223_3OAR141, no gene assigned.
- (R)-3-hydroxy-cis-myristol-7-eoyl-[acyl-carrier protein] → H2O + Trans-3-cis-7-myristoleoyl-[acyl-carrier protein] in the cytosol. ijo1366_ECOLI_190_3HAD141, no gene assigned.
- NADH + H+ + Trans-3-cis-7-myristoleoyl-[acyl-carrier protein] → NAD + Cis-tetradec-7-enoyl-[acyl-carrier protein] (n-C14:1) in the cytosol. ijo1366_ECOLI_897_EAR141x, no gene assigned.
- H+ + Malonyl-acyl-carrierprotein- + Cis-tetradec-7-enoyl-[acyl-carrier protein] (n-C14:1) → 3-oxo-cis-palm-9-eoyl-[acyl-carrier protein] + CO2 + ACP in the cytosol. ijo1366_ECOLI_884_3OAS161, no gene assigned.
- 3-oxo-cis-palm-9-eoyl-[acyl-carrier protein] + NADPH + H+ → (R)-3-hydroxy-cis-palm-9-eoyl-[acyl-carrier protein] + NADP in the cytosol. ijo1366_ECOLI_224_3OAR161, no gene assigned.
- (R)-3-hydroxy-cis-palm-9-eoyl-[acyl-carrier protein] → H2O + Trans-3-cis-9-palmitoleoyl-[acyl-carrier protein] in the cytosol. ijo1366_ECOLI_191_3HAD161, no gene assigned.
- NADPH + H+ + Trans-3-cis-9-palmitoleoyl-[acyl-carrier protein] → NADP + Cis-hexadec-9-enoyl-[acyl-carrier protein] (n-C16:1) in the cytosol. ijo1366_ECOLI_911_EAR161y, no gene assigned.
- 1-hexadec-9-enoyl-sn-glycerol 3-phosphate + Cis-hexadec-9-enoyl-[acyl-carrier protein] (n-C16:1) → ACP + 1,2-dihexadec-9-enoyl-sn-glycerol 3-phosphate in the cytosol. ijo1366_ECOLI_56_AGPAT161, no gene assigned.
- CTP + H+ + 1,2-dihexadec-9-enoyl-sn-glycerol 3-phosphate → PPi + CDP-1,2-dihexadec-9-enoylglycerol in the cytosol. ijo1366_ECOLI_645_DASYN161, no gene assigned.
- L-Serine + CDP-1,2-dihexadec-9-enoylglycerol → CMP + H+ + Phosphatidylserine (dihexadec-9-enoyl, n-C16:1) in the cytosol. ijo1366_ECOLI_598_PSSA161, no gene assigned.
- H+ + Phosphatidylserine (dihexadec-9-enoyl, n-C16:1) → CO2 + Phosphatidylethanolamine (dihexadec-9enoyl, n-C16:1) in the cytosol. ijo1366_ECOLI_929_PSD161, no gene assigned.
- Phosphate + H+ + Cis-hexadec-9-enoyl-[acyl-carrier protein] (n-C16:1) → ACP + Hexadecanoyl-phosphate (n-C16:1) in the cytosol. Acyl-(acyl carrier protein):phosphate acyltransferase (C16:1), no gene assigned.
- Glycerol-3-phosphate + Hexadecanoyl-phosphate (n-C16:1) → 1-hexadec-9-enoyl-sn-glycerol 3-phosphate + Phosphate + H+ in the cytosol. Acyl-phosphate:glycerol-3-phosphate acyltransferase (C16:1), no gene assigned.
- NADPH + H+ + 3-Oxohexanoyl-[acp] ⇌ NADP + 3hhexACP in the cytosol. ijo1366_ECOLI_232_3OAR60, no gene assigned.
- 3hhexACP → H2O + thex2eACP in the cytosol. ijo1366_ECOLI_203_3HAD60, no gene assigned.
- NADPH + H+ + thex2eACP → NADP + Hexanoyl-ACP in the cytosol. ijo1366_ECOLI_914_EAR60y, no gene assigned.
- H+ + Malonyl-acyl-carrierprotein- + Hexanoyl-ACP → CO2 + ACP + 3-oxooctanoyl-acp in the cytosol. ijo1366_ECOLI_874_3OAS80, no gene assigned.
- NADPH + H+ + 3-oxooctanoyl-acp ⇌ NADP + 3hoctACP in the cytosol. ijo1366_ECOLI_235_3OAR80, no gene assigned.
- 3hoctACP → H2O + toct2eACP in the cytosol. ijo1366_ECOLI_210_3HAD80, no gene assigned.
- NADH + H+ + toct2eACP → NAD + ocACP in the cytosol. ijo1366_ECOLI_903_EAR80x, no gene assigned.
- Acetyl-CoA + H+ + Malonyl-acyl-carrierprotein- → CoA + CO2 + actACP in the cytosol. ijo1366_ECOLI_301_KAS15, no gene assigned.
- NADPH + H+ + actACP ⇌ NADP + 3haACP in the cytosol. ijo1366_ECOLI_338_3OAR40, no gene assigned.
- 3haACP → H2O + but2eACP in the cytosol. ijo1366_ECOLI_185_3HAD40, no gene assigned.
- NADPH + H+ + but2eACP → NADP + Butyryl-ACP in the cytosol. ijo1366_ECOLI_584_EAR40y, no gene assigned.
- H+ + Malonyl-acyl-carrierprotein- + ddcaACP → CO2 + ACP + 3omrsACP in the cytosol. ijo1366_ECOLI_677_3OAS140, no gene assigned.
- NADPH + H+ + 3omrsACP ⇌ NADP + 3hmrsACP in the cytosol. ijo1366_ECOLI_233_3OAR140, no gene assigned.
- 3hmrsACP → H2O + tmrs2eACP in the cytosol. ijo1366_ECOLI_204_3HAD140, no gene assigned.
- NADPH + H+ + tmrs2eACP → NADP + myrsACP in the cytosol. ijo1366_ECOLI_915_EAR140y, no gene assigned.
- Glycerol-3-phosphate + myrsACP → 1-tetradecanoyl-sn-glycerol 3-phosphate + ACP in the cytosol. ijo1366_ECOLI_838_G3PAT140, no gene assigned.
- 1-tetradecanoyl-sn-glycerol 3-phosphate + myrsACP → ACP + 1,2-ditetradecanoyl-sn-glycerol 3-phosphate in the cytosol. ijo1366_ECOLI_63_AGPAT140, no gene assigned.
- H+ + Malonyl-acyl-carrierprotein- + myrsACP → CO2 + ACP + 3opalmACP in the cytosol. ijo1366_ECOLI_881_3OAS160, no gene assigned.
- NADPH + H+ + 3opalmACP ⇌ NADP + 3hpalmACP in the cytosol. ijo1366_ECOLI_238_3OAR160, no gene assigned.
- 3hpalmACP → H2O + tpalm2eACP in the cytosol. ijo1366_ECOLI_213_3HAD160, no gene assigned.
- NADH + H+ + tpalm2eACP → NAD + palmACP in the cytosol. ijo1366_ECOLI_905_EAR160x, no gene assigned.
- Glycerol-3-phosphate + palmACP → 1-hexadecanoyl-sn-glycerol 3-phosphate + ACP in the cytosol. ijo1366_ECOLI_842_G3PAT160, no gene assigned.
- 1-hexadecanoyl-sn-glycerol 3-phosphate + palmACP → ACP + 1,2-dihexadecanoyl-sn-glycerol 3-phosphate in the cytosol. ijo1366_ECOLI_57_AGPAT160, no gene assigned.
- CTP + H+ + 1,2-dihexadecanoyl-sn-glycerol 3-phosphate → PPi + CDP-1,2-dihexadecanoylglycerol in the cytosol. ijo1366_ECOLI_644_DASYN160, no gene assigned.
- L-Serine + CDP-1,2-dihexadecanoylglycerol → CMP + H+ + Phosphatidylserine (dihexadecanoyl, n-C16:0) in the cytosol. ijo1366_ECOLI_601_PSSA160, no gene assigned.
- H+ + Phosphatidylserine (dihexadecanoyl, n-C16:0) → CO2 + Phosphatidylethanolamine (dihexadecanoyl, n-C16:0) in the cytosol. ijo1366_ECOLI_928_PSD160, no gene assigned.
- Phosphate + H+ + palmACP → ACP + Hexadecanoyl-phosphate (n-C16:0) in the cytosol. Acyl-(acyl carrier protein):phosphate acyltransferase (C16:0), no gene assigned.
- H2O + Hexadecanoyl-phosphate (n-C16:0) → Phosphate + 2 H+ + hdca in the cytosol. Acylphosphatase (C16:0), no gene assigned.
- 2-Acyl-sn-glycero-3-phosphoethanolamine (n-C16:0) + ATP + hdca → PPi + AMP + Phosphatidylethanolamine (dihexadecanoyl, n-C16:0) in the cytosol. ijo1366_ECOLI_90_2AGPEAT160, no gene assigned.
- NADPH + H+ + tpalm2eACP → NADP + palmACP in the cytosol. ijo1366_ECOLI_918_EAR160y, no gene assigned.
- NADPH + H+ + 3oddecACP ⇌ NADP + 3hddecACP in the cytosol. ijo1366_ECOLI_228_3OAR120, no gene assigned.
- 3hddecACP → H2O + tddec2eACP in the cytosol. ijo1366_ECOLI_197_3HAD120, no gene assigned.
- NADH + H+ + tddec2eACP → NAD + ddcaACP in the cytosol. ijo1366_ECOLI_899_EAR120x, no gene assigned.
- Phosphate + H+ + ddcaACP → ACP + Dodecanoly-phosphate (n-C12:0) in the cytosol. Acyl-(acyl carrier protein):phosphate acyltransferase (C12:0), no gene assigned.
- NADPH + H+ + 3-Oxo-pimeloyl-[acyl-carrier protein] methyl ester → NADP + 3-Hydroxypimeloyl-[acyl-carrier protein] methyl ester in the cytosol. 3-Oxo-pimeloyl-[ACP] methyl ester reductase, no gene assigned.
- 3-Hydroxypimeloyl-[acyl-carrier protein] methyl ester → H2O + Enoylpimeloyl-[acyl-carrier protein] methyl ester in the cytosol. 3-Oxo-pimeloyl-[ACP] methyl ester dehydratase, no gene assigned.
- NADPH + H+ + Enoylpimeloyl-[acyl-carrier protein] methyl ester → NADP + Pimeloyl-[acyl-carrier protein] methyl ester in the cytosol. Enoylpimeloyl-[ACP] methyl ester reductase, no gene assigned.
- H2O + Pimeloyl-[acyl-carrier protein] methyl ester → meoh + Pimeloyl-[acyl-carrier protein] in the cytosol. Pimeloyl-[ACP] methyl ester esterase, no gene assigned.
- H2O2 + meoh → 2 H2O + Formaldehyde in the cytosol. Hydorogen-peroxide:hydrogen-peroxide oxidoreductase, no gene assigned.
- L-Alanine + Pimeloyl-[acyl-carrier protein] → CO2 + ACP + 8aonn in the cytosol. 8-amino-7-oxononanoate synthase, no gene assigned.
- NADPH + glx + H+ → NADP + glyclt in the cytosol. ijo1366_ECOLI_831_GLYCLTDy, no gene assigned.
- glyclt + Q → glx + QH2 in the cytosol. ijo1366_ECOLI_846_GLYCTO2, no gene assigned.
- GTP + L-Aspartate + imp → Phosphate + gdp + 2 H+ + dcamp in the cytosol. ijo1366_ECOLI_439_ADSS, no gene assigned.
- dcamp ⇌ AMP + fum in the cytosol. ijo1366_ECOLI_671_ADSL1r, no gene assigned.
- argsuc ⇌ L-Arginine + fum in the cytosol. ijo1366_ECOLI_426_ARGSL, no gene assigned.
- 25aics ⇌ fum + aicar in the cytosol. ijo1366_ECOLI_73_ADSL2r, no gene assigned.
- 3 fum + pppg9 → 3 Succinate + ppp9 in the cytosol. ijo1366_ECOLI_38_PPPGO3, no gene assigned.
- ATP + L-Aspartate ⇌ ADP + 4-Phospho-L-aspartate in the cytosol. ijo1366_ECOLI_436_ASPK, no gene assigned.
- NADP + Phosphate + aspsa ⇌ NADPH + H+ + 4-Phospho-L-aspartate in the cytosol. ijo1366_ECOLI_444_ASAD, no gene assigned.
- ATP + L-Aspartate + citr-L → PPi + AMP + H+ + argsuc in the cytosol. ijo1366_ECOLI_432_ARGSS, no gene assigned.
- ATP + L-Aspartate + 5aizc → ADP + Phosphate + H+ + 25aics in the cytosol. ijo1366_ECOLI_262_PRASCS, no gene assigned.
- L-Aspartate + cbp → Phosphate + H+ + cbasp in the cytosol. ijo1366_ECOLI_437_ASPCT, no gene assigned.
- H2O + dhor-S ⇌ H+ + cbasp in the cytosol. ijo1366_ECOLI_694_DHORTS, no gene assigned.
- H2O + ATP + L-Aspartate + L-Glutamine → PPi + AMP + L-Glutamate + H+ + L-Asparagine in the cytosol. ijo1366_ECOLI_433_ASNS1, no gene assigned.
- H2O + L-Asparagine → L-Aspartate + NH3 in the cytosol. ijo1366_ECOLI_429_ASNN, no gene assigned.
- O2 + L-Aspartate → H2O2 + H+ + iasp in the cytosol. ijo1366_ECOLI_442_ASPO6, no gene assigned.
- Glycerone-phosphate + iasp → 2 H2O + Phosphate + quln in the cytosol. ijo1366_ECOLI_688_QULNS, no gene assigned.
- 2 H+ + PRPP + quln → CO2 + PPi + Nicotinate ribonucleotide in the cytosol. ijo1366_ECOLI_33_NNDPR, no gene assigned.
- ATP + H+ + Nicotinate ribonucleotide ⇌ PPi + dnad in the cytosol. ijo1366_ECOLI_519_NNATr, no gene assigned.
- ATP + dnad + NH3 → NAD + PPi + AMP + H+ in the cytosol. ijo1366_ECOLI_472_NADS1, no gene assigned.
- L-Aspartate → fum + NH3 in the cytosol. ijo1366_ECOLI_431_ASPT, no gene assigned.
- NAD + CoA + Acetaldehyde ⇌ NADH + Acetyl-CoA + H+ in the cytosol. ijo1366_ECOLI_289_ACALD, no gene assigned.
- Acetyl-CoA + hxcoa ⇌ CoA + 3oocoa in the cytosol. Acetyl-CoA C-acyltransferase (hexanoyl-CoA) (r), no gene assigned.
- CoA + 3oocoa → Acetyl-CoA + hxcoa in the cytosol. ECOLI_234_KAT3, no gene assigned.
- 2 Acetyl-CoA ⇌ CoA + aacoa in the cytosol. ijo1366_ECOLI_4_ACACT1r, no gene assigned.
- Acetyl-CoA + acac → Acetate + aacoa in the cytosol. ijo1366_ECOLI_287_ACACCT, no gene assigned.
- Acetyl-CoA + dtdp4addg → CoA + H+ + DTDP-4-acetamido-4,6-dideoxy-D-galactose in the cytosol. ijo1366_ECOLI_295_TDPADGAT, no gene assigned.
- Acetyl-CoA + L-Serine ⇌ CoA + O-Acetyl-L-serine in the cytosol. ijo1366_ECOLI_307_SERAT, no gene assigned.
- Acetyl-CoA + ddcacoa ⇌ CoA + 3otdcoa in the cytosol. Acetyl-CoA C-acyltransferase (dodecanoyl-CoA) (r), no gene assigned.
- Acetyl-CoA + Decanoyl-CoA ⇌ CoA + 3oddcoa in the cytosol. Acetyl-CoA C-acyltransferase (decanoyl-CoA) (r), no gene assigned.
- Acetyl-CoA + gam1p → CoA + H+ + acgam1p in the cytosol. ijo1366_ECOLI_296_G1PACT, no gene assigned.
- UTP + H+ + acgam1p → PPi + uacgam in the cytosol. ijo1366_ECOLI_314_UAGDP, no gene assigned.
- uacgam + uagmda → udp + H+ + uaagmda in the cytosol. ijo1366_ECOLI_1156_UAGPT3, no gene assigned.
- uacgam + Phosphoenolpyruvate → Phosphate + uaccg in the cytosol. ijo1366_ECOLI_1119_UAGCVT, no gene assigned.
- NADPH + H+ + uaccg → NADP + uamr in the cytosol. ijo1366_ECOLI_920_UAPGR, no gene assigned.
- ATP + uamr + L-alanine-D-glutamate-meso-2,6-diaminoheptanedioate-D-alanine → ADP + Phosphate + H+ + um4p in the cytosol. ijo1366_ECOLI_1071_UM4PL, no gene assigned.
- ATP + uamr + L-alanine-D-glutamate-meso-2,6-diaminoheptanedioate → ADP + Phosphate + H+ + ugmd in the cytosol. ijo1366_ECOLI_1069_UM3PL, no gene assigned.
- ATP + alaala + ugmd → ADP + Phosphate + H+ + UDP-N-acetylmuramoyl-L-Ala-D-gamma-Glu-6-carboxy-L-Lys-(D-Ala)2 in the cytosol. ijo1366_ECOLI_386_UGMDDS, no gene assigned.
- Undecaprenylphosphate + UDP-N-acetylmuramoyl-L-Ala-D-gamma-Glu-6-carboxy-L-Lys-(D-Ala)2 → ump + uagmda in the cytosol. ijo1366_ECOLI_1161_PAPPT3, no gene assigned.
- ATP + L-Alanine + uamr → ADP + Phosphate + H+ + uama in the cytosol. ijo1366_ECOLI_382_UAMAS, no gene assigned.
- ATP + glu-D + uama → ADP + Phosphate + H+ + uamag in the cytosol. ijo1366_ECOLI_500_UAMAGS, no gene assigned.
- ATP + 26dap-M + uamag → ADP + Phosphate + H+ + ugmd in the cytosol. ijo1366_ECOLI_79_UAAGDS, no gene assigned.
- uacgam + Undecaprenylphosphate → ump + Undecaprenyl diphospho N-acetyl-glucosamine in the cytosol. ijo1366_ECOLI_1157_ACGAMT, no gene assigned.
- CoA + Pyruvate + 2 flxso ⇌ CO2 + Acetyl-CoA + H+ + 2 flxr in the cytosol. Pyruvate synthase, no gene assigned.
- Acetyl-CoA + D-Alanine ⇌ CoA + 2-Amino-4-oxopentanoate in the cytosol. 2-amino-4-ketopentanoate thiolase, no gene assigned.
- GTP + flxr → H2O + dGTP + flxso in the cytosol. ECOLI_759_RNTR2c, no gene assigned.
- ATP + dGDP ⇌ ADP + dGTP in the cytosol. ijo1366_ECOLI_469_NDPK5, no gene assigned.
- ATP + 2 H+ + 2 flxr → H2O + dATP + 2 flxso in the cytosol. Ribonucleoside-triphosphate reductase (ATP) (flavodoxin), no gene assigned.
- ATP + dadp ⇌ ADP + dATP in the cytosol. ijo1366_ECOLI_465_NDPK8, no gene assigned.
- H2O + H+ + dATP → NH3 + ditp in the cytosol. ijo1366_ECOLI_665_DATPHs, no gene assigned.
- H2O + ditp → PPi + H+ + dimp in the cytosol. ijo1366_ECOLI_703_NTPP10, no gene assigned.
- H2O + dimp → Phosphate + Deoxyinosine in the cytosol. ijo1366_ECOLI_700_NTD12, no gene assigned.
- H+ + 2 flxr + 2mecdp → H2O + 2 flxso + h2mb4p in the cytosol. 2C-methyl-D-erythritol 2,4 cyclodiphosphate dehydratase, no gene assigned.
- NADH + H+ + h2mb4p → H2O + NAD + ipdp in the cytosol. ijo1366_ECOLI_872_IPDPS, no gene assigned.
- ipdp + all-trans-Heptaprenyl diphosphate → PPi + octdp in the cytosol. rxn12008, no gene assigned.
- 4hbz + octdp → PPi + 3ophb in the cytosol. ijo1366_ECOLI_255_HBZOPT, no gene assigned.
- H+ + 3ophb → CO2 + 2-Octaprenylphenol in the cytosol. ijo1366_ECOLI_239_OPHBDC, no gene assigned.
- 3 H2O + 2 ATP + NAD + 2-Octaprenylphenol → NADH + 2 ADP + 2 Phosphate + 3 H+ + 2-Octaprenyl-6-hydroxyphenol in the cytosol. ijo1366_ECOLI_170_OPHHX3, no gene assigned.
- ipdp + all-trans-Hexaprenyl diphosphate → PPi + all-trans-Heptaprenyl diphosphate in the cytosol. trans-hexaprenyltranstransferase, no gene assigned.
- ipdp ⇌ dmpp in the cytosol. ijo1366_ECOLI_1061_IPDDI, no gene assigned.
- ipdp + dmpp → PPi + Geranyldiphosphate in the cytosol. ijo1366_ECOLI_707_DMATT, no gene assigned.
- ipdp + ditrans,tetracis-Heptaprenyl diphosphate ⇌ PPi + ditrans,pentacis-Octaprenyl diphosphate in the cytosol. ditrans,tetracis-heptaprenyl-diphosphate:isopentenyl-diphosphateheptaprenylcistransferase, no gene assigned.
- 8 ipdp + Farnesyldiphosphate → 8 PPi + udcpdp in the cytosol. Undecaprenyl diphosphate synthase, no gene assigned.
- 5 ipdp + Farnesyldiphosphate → 5 PPi + octdp in the cytosol. ijo1366_ECOLI_767_OCTDPS, no gene assigned.
- CTP + 2 H+ + 2 flxr → H2O + dCTP + 2 flxso in the cytosol. Ribonucleoside-triphosphate reductase (CTP) (flavodoxin), no gene assigned.
- H2O + dCTP → PPi + H+ + dcmp in the cytosol. ijo1366_ECOLI_674_NTPP3, no gene assigned.
- UTP + flxr → H2O + dutp + flxso in the cytosol. ECOLI_760_RNTR4c, no gene assigned.
- H2O + dutp → PPi + H+ + dump in the cytosol. ijo1366_ECOLI_723_DUTPDP, no gene assigned.
- FAD + hxcoa ⇌ fadh2 + hx2coa in the cytosol. ijo1366_ECOLI_739_ACOAD2f, no gene assigned.
- 3hhcoa ⇌ H2O + hx2coa in the cytosol. ijo1366_ECOLI_200_ECOAH2, no gene assigned.
- H2O + NADP + Acetaldehyde → NADPH + Acetate + 2 H+ in the cytosol. ijo1366_ECOLI_291_ALDD2y, no gene assigned.
- H2O + imp ⇌ fprica in the cytosol. ijo1366_ECOLI_946_IMPC, no gene assigned.
- H2O + hisp → Phosphate + histd in the cytosol. ijo1366_ECOLI_937_HISTP, no gene assigned.
- NADH + H+ + 4-Oxobutanoate ⇌ NAD + ghb in the cytosol. Gamma-hydroxybutyrate dehydrogenase (NADH), no gene assigned.
- NAD + 4-(Phosphonooxy)-threonine ⇌ NADH + CO2 + H+ + 3-Amino-2-oxopropyl phosphate in the cytosol. 4-(phosphonooxy)threonine:NAD oxidoreductase, no gene assigned.
- CTP + KDO → PPi + ckdo in the cytosol. ijo1366_ECOLI_650_KDOCT2, no gene assigned.
- H2O + CTP → Phosphate + H+ + cdp in the cytosol. ijo1366_ECOLI_648_NTP5, no gene assigned.
- cdp + trdrd → H2O + trdox + dcdp in the cytosol. ijo1366_ECOLI_592_RNDR3, no gene assigned.
- ATP + cdp ⇌ ADP + CTP in the cytosol. ijo1366_ECOLI_451_NDPK3, no gene assigned.
- CTP + H+ + 2me4p → PPi + 4c2me in the cytosol. ijo1366_ECOLI_156_MEPCT, no gene assigned.
- ATP + 4c2me → 2-phospho-4-(cytidine 5'-diphospho)-2-C-methyl-D-erythritol + ADP + H+ in the cytosol. ijo1366_ECOLI_252_CDPMEK, no gene assigned.
- 2-phospho-4-(cytidine 5'-diphospho)-2-C-methyl-D-erythritol → CMP + 2mecdp in the cytosol. ijo1366_ECOLI_171_MECDPS, no gene assigned.
- CTP + D-fructose-6-phosphate ⇌ cdp + D-fructose-1,6-bisphosphate in the cytosol. CTP:D-fructose-6-phosphate 1-phosphotransferase, no gene assigned.
- ATP + CMP ⇌ ADP + cdp in the cytosol. ijo1366_ECOLI_452_CYTK1, no gene assigned.
- H2O + D-fructose-1,6-bisphosphate → Phosphate + D-fructose-6-phosphate in the cytosol. ijo1366_ECOLI_752_FBP, no gene assigned.
- H2O + D-Fructose 2,6-bisphosphate ⇌ Phosphate + D-fructose-6-phosphate in the cytosol. D-Fructose-2,6-bisphosphate 2-phosphohydrolase, no gene assigned.
- NAD + sbt6p ⇌ NADH + H+ + D-fructose-6-phosphate in the cytosol. ijo1366_ECOLI_1103_SBTPD, no gene assigned.
- PPi + D-fructose-6-phosphate ⇌ Phosphate + D-fructose-1,6-bisphosphate in the cytosol. Pyrophosphate:D-fructose-6-phosphate 1-phosphotransferase, no gene assigned.
- ADP + D-fructose-6-phosphate ⇌ AMP + D-fructose-1,6-bisphosphate in the cytosol. ADP:D-fructose-6-phosphate 1-phosphotransferase, no gene assigned.
- D-fructose-1,6-bisphosphate ⇌ Glycerone-phosphate + DL-Glyceraldehyde 3-phosphate in the cytosol. ijo1366_ECOLI_753_FBA, no gene assigned.
- Glycerone-phosphate → Phosphate + mthgxl in the cytosol. ijo1366_ECOLI_687_MGSA, no gene assigned.